One subsystem of 504 (emmaatlls/git_repository_emma), a genome-scale metabolic model of an organism or community that the file does not name: 4 reactions and 4 genes.
The model file names no subsystems; reactions are grouped by the subsystem or pathway that their identifiers have in BiGG, VMH, KEGG or MetaCyc, so a group may be only a fragment of its pathway.

- CMP + CTP <=> 2 CDP in the cytosol. Adenylate kinase, encoded by BJFLDI_04225. MetaNetX MNXR96876.
- CTP + DCMP <=> CDP + DCDP in the cytosol. Adenylate kinase, encoded by BJFLDI_04225. MetaNetX MNXR97054.
- DUDP + H2O => DUMP + H+ + Phosphate in the cytosol. Nucleoside-diphosphatase (dUDP) (EC 3.6.1.23), encoded by BJFLDI_01109. MetaNetX MNXR101932.
- ATP + H+ + Sulfate => Adenosine 5'-phosphosulfate + Diphosphate in the cytosol. Sulfate adenylyltransferase (EC 2.7.7.4), encoded by BJFLDI_04325 or (BJFLDI_04325 and BJFLDI_04326). Rhea 18133, 18134; KEGG R00529; MetaNetX MNXR104240.

Subsystem: Nucleotides